Cell wall biosynthesis in Cutibacterium acnes HL050PA1
Subsystem of AGORA2 Cutibacterium acnes HL050PA1, a genome-scale metabolic model of Cutibacterium acnes HL050PA1, version 2.01. It holds 52 reactions and 27 genes.

1. dTDP-4-amino-4,6-dideoxy-D-glucose ammonia-lyase(dTDP-3-oxo-4,6-dideoxy-D-glucose-forming) (ADDGAL)
   dTDP-4-amino-4,6-dideoxy-D-galactose <-> dTDP-3-oxo-4,6-dideoxy-D-glucose + Ammonium  (cytosol)
   Genes: HMPREF9598_RS12270

2. R07384 (CDPEAS)
   CMP + 2 H+ + Plasmenylethanolamine <-> 1-Alkenyl-2-acylglycerol + CDP-ethanolamine(1-)  (cytosol)
   Genes: HMPREF9598_RS07000 or WP_002520392.1

3. CDP-glycerol polyglycerophosphate glycerophosphotransferase (CDPGLYCGPT)
   N-Acetyl-beta-D-mannosaminyl-1,4-N-acetyl-D- glucosaminyldiphosphoundecaprenol + 45 CDPglycerol <-> 45 CMP + 45 H+ + Prenol-45n teichoic acid  (cytosol)

4. D-alanine-polyphosphoribitol ligase (ALAPGPL)
   45 D-alanine + 45 ATP + Prenol-45n teichoic acid -> 45 AMP + 45 H2O + 45 Diphosphate + Prenol-45n teichoic acid-alanine substituted  (cytosol)

5. Teichoic acid D-alanine substituted export (TECAAE)
   Peptidoglycan polymer (n-1 subunits) + Prenol-45n teichoic acid-alanine substituted <-> glycerol teichoic acid (n=45), linked, D-ala substituted + Undecaprenyl phosphate  (cytosol)

6. UDP-N-acetylglucosamine:undecaprenylphosphate N-acetylglucosamine -1-phosphate transferase (ACGAMT), EC 2.7.8.33
   UDP-N-acetyl-alpha-D-glucosamine(2-) + Undecaprenyl phosphate -> UMP + Undecaprenyl diphospho N-acetyl-glucosamine  (cytosol)
   Genes: HMPREF9598_RS04685

7. Minor teichoic acid synthesis (n=30) (TECA4S)
   H2O + 30 UDP-N-acetyl-D-galactosamine(2-) + 30 UDPglucose <-> minor teichoic acid (acetylgalactosamine glucose phosphate, n=30) + 30 UDP + 30 UMP  (cytosol)

8. phospho-N-acetylmuramoyl-pentapeptide-transferase (gamma-glutamate) (PAPPT2), EC 2.7.8.13
   UDP-N-acetylmuramoyl-L-alanyl-gamma-D-glutamyl-L-lysyl-D-alanyl-D-alanine + Undecaprenyl phosphate -> Undecaprenyl-diphospho-N-acetylmuramoyl-L-alanyl-gamma-D-glutamyl-L-lysyl-D-alanyl-D-alanine + UMP  (cytosol)
   Genes: WP_002520392.1 or HMPREF9598_RS07000

9. UDP-N-acetylglucosamine-N-acetylmuramyl-(pentapeptide)pyrophosphoryl-undecaprenol N-acetylglucosamine transferase (UAGPT2), EC 2.4.1.227
   Undecaprenyl-diphospho-N-acetylmuramoyl-L-alanyl-gamma-D-glutamyl-L-lysyl-D-alanyl-D-alanine + UDP-N-acetyl-alpha-D-glucosamine(2-) -> H+ + Undecaprenyl-diphospho-N-acetylmuramoyl-(N-acetylglucosamine)-L-alanyl-gamma-D-glutamyl-L-lysyl-D-alanyl-D-alanine + UDP  (cytosol)
   Genes: (WP_002515244.1 or HMPREF9598_RS06985) or WP_002524973.1

10. glutamine synthetase (uaaGgla) (GLNSP2), EC 6.3.1.2
   ATP + Ammonium + Undecaprenyl-diphospho-N-acetylmuramoyl-(N-acetylglucosamine)-L-alanyl-gamma-D-glutamyl-L-lysyl-D-alanyl-D-alanine -> ADP + H+ + phosphate + Undecaprenyl-diphospho-N-acetylmuramoyl-(N-acetylglucosamine)-L-alanyl-D-isoglutaminyl-L-lysyl-D-alanyl-D-alanine  (cytosol)
   Genes: HMPREF9598_RS07415 or HMPREF9598_RS07450

11. phospho-N-acetylmuramoyl-pentapeptide-transferase (meso-2,6-diaminopimelate) (PAPPT3), EC 2.7.8.13
   Undecaprenyl phosphate + UDP-N-acetylmuramoyl-L-alanyl-D-glutamyl-meso-2,6-diaminopimeloyl-D-alanyl-D-alanine -> Undecaprenyl-diphospho-N-acetylmuramoyl-L-alanyl-D-glutamyl-meso-2,6-diaminopimeloyl-D-alanyl-D-alanine + UMP  (cytosol)
   Genes: WP_002520392.1 or HMPREF9598_RS07000

12. UDP-N-acetylglucosamine-N-acetylmuramyl-(pentapeptide)pyrophosphoryl-undecaprenol N-acetylglucosamine transferase (UAGPT3), EC 2.4.1.227
   UDP-N-acetyl-alpha-D-glucosamine(2-) + Undecaprenyl-diphospho-N-acetylmuramoyl-L-alanyl-D-glutamyl-meso-2,6-diaminopimeloyl-D-alanyl-D-alanine -> H+ + Undecaprenyl-diphospho-N-acetylmuramoyl-(N-acetylglucosamine)-L-ala-D-glu-meso-2,6-diaminopimeloyl-D-ala-D-ala + UDP  (cytosol)
   Genes: (HMPREF9598_RS06985 or WP_002515244.1) or WP_002524973.1

13. glutamine synthetase (uaagmda) (GLNSP3), EC 6.3.1.2
   ATP + Ammonium + Undecaprenyl-diphospho-N-acetylmuramoyl-(N-acetylglucosamine)-L-ala-D-glu-meso-2,6-diaminopimeloyl-D-ala-D-ala -> ADP + H+ + phosphate + Undecaprenyl-diphospho-N-acetylmuramoyl-(N-acetylglucosamine)-L-alanyl-D-glutaminyl-meso-2,6-diaminopimeloyl-D-alanyl-D-alanine  (cytosol)
   Genes: HMPREF9598_RS07450 or HMPREF9598_RS07415

14. Peptidoglycan subunit synthesis (PEPGLY)
   Peptidoglycan polymer (n-1 subunits) + H+ + Undecaprenyl-diphospho-N-acetylmuramoyl-(N-acetylglucosamine)-L-ala-D-glu-meso-2,6-diaminopimeloyl-D-ala-D-ala -> Peptidoglycan polymer (n subunits) + CO2 + Undecaprenyl diphosphate  (cytosol)
   Genes: HMPREF9598_RS08150 or HMPREF9598_RS01980

15. undecaprenyl-diphosphatase (UDCPDP), EC 3.6.1.27
   H2O + Undecaprenyl diphosphate -> H+ + phosphate + Undecaprenyl phosphate  (cytosol)
   Genes: HMPREF9598_RS09115 or WP_002516473.1

16. Teichoic acid glucose substituted export (TECAGE)
   Peptidoglycan polymer (n-1 subunits) + Prenol-45n teichoic acid-glucose substituted <-> glycerol teichoic acid (n=45), linked, glucose substituted + Undecaprenyl phosphate  (cytosol)

17. Teichoic acid unsubstituted export (TECAUE)
   Peptidoglycan polymer (n-1 subunits) + Prenol-45n teichoic acid <-> glycerol teichoic acid (n=45), linked, unsubstituted + Undecaprenyl phosphate  (cytosol)

18. Polyglycerol-phosphate alpha-glucosyltransferase (PGPGT)
   Prenol-45n teichoic acid + 45 UDPglucose <-> 45 H+ + Prenol-45n teichoic acid-glucose substituted + 45 UDP  (cytosol)

19. Ethanolamine ammonia-lyase (ETHAAL), EC 4.3.1.7
   Ethanolamine -> Acetaldehyde + Ammonium  (cytosol)
   Genes: HMPREF9598_RS11010 or WP_002524426.1

20. glucosamine-1-phosphate N-acetyltransferase (G1PACT), EC 2.3.1.157
   Acetyl-CoA + D-Glucosamine 1-phosphate -> N-Acetyl-D-glucosamine 1-phosphate + CoA + H+  (cytosol)
   Genes: 765100.3.1032_5_4.peg or 765100.3.2394_5_4.peg

21. glutamine synthetase (uaaAgld) (GLNSP1), EC 6.3.1.2
   ATP + Ammonium + Undecaprenyl-diphospho-N-acetylmuramoyl-(N-acetylglucosamine)-L-alanyl-D-glutamyl-L-lysyl-D-alanyl-D-alanine -> ADP + H+ + phosphate + Undecaprenyl-diphospho-N-acetylmuramoyl-(N-acetylglucosamine)-L-alanyl-D-glutaminyl-L-lysyl-D-alanyl-D-alanine  (cytosol)
   Genes: HMPREF9598_RS07450 or HMPREF9598_RS07415

22. isoheptadecanoyl-UDP-glucosyltransferase (monoglucosyl) (IHDUDPMG)
   1,2-Diisoheptadecanoyl-sn-glycerol + UDPglucose <-> H+ + Monoglucosyl-1,2 diisoheptadecanoylglycerol + UDP  (cytosol)

23. isoheptadecanoyl-UDP-glucosyltransferase (diglucosyl) (IHDUDPG)
   Monoglucosyl-1,2 diisoheptadecanoylglycerol + UDPglucose <-> Diglucosyl-1,2 diisoheptadecanoylglycerol + H+ + UDP  (cytosol)

24. isoheptadecanoyl-lipoteichoic acid synthesis (n=24), linked, unsubstituted (TECA1SI17), EC 2.7.8.12
   24 CDPglycerol + Diglucosyl-1,2 diisoheptadecanoylglycerol <-> 24 CMP + 24 H+ + Isoheptadecanoyllipoteichoic acid (n=24), linked, unsubstituted  (cytosol)

25. Isoheptadecanoyl-lipoteichoic acid synthesis n=24 linked glucose substituted (TECA2SI17)
   Isoheptadecanoyllipoteichoic acid (n=24), linked, unsubstituted + 24 UDPglucose <-> 24 H+ + Isoheptadecanoyllipoteichoic acid (n=24), linked, glucose substituted + 24 UDP  (cytosol)

26. Isoheptadecanoyl-lipoteichoic acid synthesis n=24 unlinked D-alanine substituted (TECA3SI17)
   24 D-alanine + 24 ATP + Isoheptadecanoyllipoteichoic acid (n=24), linked, unsubstituted -> 24 AMP + 24 H2O + Isoheptadecanoyllipoteichoic acid (n=24), linked, D-alanine substituted + 24 Diphosphate  (cytosol)

27. isoheptadecanoyl-lipoteichoic acid synthesis (n=24), linked, N-acetylglucosamine substituted (TECA5SI17), EC 2.7.8.-
   Isoheptadecanoyllipoteichoic acid (n=24), linked, unsubstituted + 24 UDP-N-acetyl-alpha-D-glucosamine(2-) <-> 24 H+ + Isoheptadecanoyllipoteichoic acid (n=24), linked, N-acetyl-D-glucosamine + 24 UDP  (cytosol)
   Genes: HMPREF9598_RS04685

28. phosphoglucosamine mutase (PGAMT), EC 5.4.2.10
   D-Glucosamine 1-phosphate <-> D-Glucosamine 6-phosphate  (cytosol)
   Genes: 765100.3.1623_3.peg

29. Stearoyl-UDP-glucosyltransferase monoglucosyl (SUDPMGT)
   1,2-Diacyl-sn-glycerol (dioctadecanoyl, n-C18:0) + UDPglucose -> H+ + Monoglucosyl-1,2 distearoylglycerol + UDP  (cytosol)

30. Stearoyl-UDP-glucosyltransferase diglucosyl (SUDPDGT)
   Monoglucosyl-1,2 distearoylglycerol + UDPglucose -> Diglucosyl-1,2 distearoylglycerol + H+ + UDP  (cytosol)

31. stearoyl-lipoteichoic acid synthesis (n=24), linked, unsubstituted (TECA1S180), EC 2.7.8.12
   24 CDPglycerol + Diglucosyl-1,2 distearoylglycerol <-> 24 CMP + 24 H+ + Stearoyllipoteichoic acid (n=24), linked, unsubstituted  (cytosol)

32. Stearoyl-lipoteichoic acsd synthesis n=24 linked glucose substituted (TECA2S180)
   Stearoyllipoteichoic acid (n=24), linked, unsubstituted + 24 UDPglucose <-> 24 H+ + Stearoyllipoteichoic acid (n=24), linked, glucose substituted + 24 UDP  (cytosol)

33. Stearoyl-lipoteichoic acid synthesis n=24 unlinked D-alanine substituted (TECA3S180)
   24 D-alanine + 24 ATP + Stearoyllipoteichoic acid (n=24), linked, unsubstituted -> 24 AMP + 24 H2O + 24 Diphosphate + Stearoyllipoteichoic acid (n=24), linked, D-alanine substituted  (cytosol)

34. stearoyl-lipoteichoic acid synthesis (n=24), linked, N-acetylglucosamine substituted (TECA5S180), EC 2.7.8.-
   Stearoyllipoteichoic acid (n=24), linked, unsubstituted + 24 UDP-N-acetyl-alpha-D-glucosamine(2-) <-> 24 H+ + Stearoyllipoteichoic acid (n=24), linked, N-acetyl-D-glucosamine + 24 UDP  (cytosol)
   Genes: HMPREF9598_RS04685

35. anteisoheptadecanoyl-lipoteichoic acid synthesis (n=24), linked, unsubstituted (TECA1SAI17), EC 2.7.8.12
   24 CDPglycerol + Diglucosyl-1,2 dianteisoheptadecanoylglycerol <-> Anteisoheptadecanoyllipoteichoic acid (n=24), linked, unsubstituted + 24 CMP + 24 H+  (cytosol)

36. Anteisoheptadecanoyl-lipoteichoic acid synthesis n=24 linked glucose substituted (TECA2SAI17)
   Anteisoheptadecanoyllipoteichoic acid (n=24), linked, unsubstituted + 24 UDPglucose <-> Anteisoheptadecanoyllipoteichoic acid (n=24), linked, glucose substituted + 24 H+ + 24 UDP  (cytosol)

37. Anteisoheptadecanoyl-lipoteichoic acid synthesis n=24 unlinked D-alanine substituted (TECA3SAI17)
   Anteisoheptadecanoyllipoteichoic acid (n=24), linked, unsubstituted + 24 D-alanine + 24 ATP -> Anteisoheptadecanoyllipoteichoic acid (n=24), linked, D-alanine substituted + 24 AMP + 24 H2O + 24 Diphosphate  (cytosol)

38. anteisoheptadecanoyl-lipoteichoic acid synthesis (n=24), linked, N-acetylglucosamine substituted (TECA5SAI17), EC 2.7.8.-
   Anteisoheptadecanoyllipoteichoic acid (n=24), linked, unsubstituted + 24 UDP-N-acetyl-alpha-D-glucosamine(2-) <-> Anteisoheptadecanoyllipoteichoic acid (n=24), linked, N-acetyl-D-glucosamine + 24 H+ + 24 UDP  (cytosol)
   Genes: HMPREF9598_RS04685

39. myristoyl-lipoteichoic acid synthesis (n=24), linked, N-acetylglucosamine substituted (TECA5S140), EC 2.7.8.-
   Myristoyllipoteichoic acid (n=24), linked, unsubstituted + 24 UDP-N-acetyl-alpha-D-glucosamine(2-) <-> 24 H+ + Myristoyllipoteichoic acid (n=24), linked, N-acetyl-D-glucosamine + 24 UDP  (cytosol)
   Genes: HMPREF9598_RS04685

40. palmitoyl-lipoteichoic acid synthesis (n=24), linked, N-acetylglucosamine substituted (TECA5S160), EC 2.7.8.-
   Palmitoyllipoteichoic acid (n=24), linked, unsubstituted + 24 UDP-N-acetyl-alpha-D-glucosamine(2-) <-> 24 H+ + Palmitoyllipoteichoic acid (n=24), linked, N-acetyl-D-glucosamine + 24 UDP  (cytosol)
   Genes: HMPREF9598_RS04685

41. anteisopentadecanoyl-lipoteichoic acid synthesis (n=24), linked, N-acetylglucosamine substituted (TECA5SAI15), EC 2.7.8.-
   Anteisopentadecanoyllipoteichoic acid (n=24), linked, unsubstituted + 24 UDP-N-acetyl-alpha-D-glucosamine(2-) <-> Anteisopentadecanoyllipoteichoic acid (n=24), linked, N-acetyl-D-glucosamine + 24 H+ + 24 UDP  (cytosol)
   Genes: HMPREF9598_RS04685

42. isotetradecanoyl-lipoteichoic acid synthesis (n=24), linked, N-acetylglucosamine substituted (TECA5SI14), EC 2.7.8.-
   Isotetradecanoyllipoteichoic acid (n=24), linked, unsubstituted + 24 UDP-N-acetyl-alpha-D-glucosamine(2-) <-> 24 H+ + Isotetradecanoyllipoteichoic acid (n=24), linked, N-acetyl-D-glucosamine + 24 UDP  (cytosol)
   Genes: HMPREF9598_RS04685

43. isopentadecanoyl-lipoteichoic acid synthesis (n=24), linked, N-acetylglucosamine substituted (TECA5SI15), EC 2.7.8.-
   Isopentadecanoyllipoteichoic acid (n=24), linked, unsubstituted + 24 UDP-N-acetyl-alpha-D-glucosamine(2-) <-> 24 H+ + Isopentadecanoyllipoteichoic acid (n=24), linked, N-acetyl-D-glucosamine + 24 UDP  (cytosol)
   Genes: HMPREF9598_RS04685

44. isohexadecanoyl-lipoteichoic acid synthesis (n=24), linked, N-acetylglucosamine substituted (TECA5SI16), EC 2.7.8.-
   Isohexadecanoyllipoteichoic acid (n=24), linked, unsubstituted + 24 UDP-N-acetyl-alpha-D-glucosamine(2-) <-> 24 H+ + Isohexadecanoyllipoteichoic acid (n=24), linked, N-acetyl-D-glucosamine + 24 UDP  (cytosol)
   Genes: HMPREF9598_RS04685

45. UDP-N-acetylenolpyruvoylglucosamine reductase (UAPGR), EC 1.1.1.158
   H+ + NADPH + UDP-N-acetyl-3-O-(1-carboxyvinyl)-D-glucosamine -> NADP+ + UDP-N-acetylmuramate  (cytosol)
   Genes: HMPREF9598_RS09830 or WP_002516000.1

46. UDP-N-acetylmuramoyl-L-alanine synthetase (UAMAS), EC 6.3.2.8
   L-alanine + ATP + UDP-N-acetylmuramate -> ADP + H+ + phosphate + UDP-N-acetylmuramoyl-L-alanine  (cytosol)
   Genes: HMPREF9598_RS06980 or WP_002544944.1

47. UDP-N-acetylmuramoyl-L-alanyl-D-glutamate synthetase (UAMAGS), EC 6.3.2.9
   ATP + D-Glutamate + UDP-N-acetylmuramoyl-L-alanine -> ADP + H+ + phosphate + UDP-N-acetylmuramoyl-L-alanyl-D-glutamate  (cytosol)
   Genes: HMPREF9598_RS06995

48. UDP-N-acetylmuramoyl-L-alanyl-D-glutamate:L-lysine ligase (AMAGLL)
   ATP + L-lysine + UDP-N-acetylmuramoyl-L-alanyl-D-glutamate <-> ADP + H+ + phosphate + UDP-N-acetylmuramoyl-L-alanyl-alpha-D-glutamyl-L-lysine  (cytosol)
   Genes: WP_002517401.1 or HMPREF9598_RS00305

49. UDP-N-acetylmuramoyl-L-alanyl-D-glutamyl-meso-2,6-diaminopimelate synthetase (UAAGDS), EC 6.3.2.13
   meso-2,6-Diaminoheptanedioate + ATP + UDP-N-acetylmuramoyl-L-alanyl-D-glutamate -> ADP + H+ + phosphate + UDP-N-acetylmuramoyl-L-alanyl-D-gamma-glutamyl-meso-2,6-diaminopimelate  (cytosol)
   Genes: HMPREF9598_RS07010

50. UDP-N-acetylmuramoyl-L-alanyl-D-glutamyl-meso-2,6-diaminopimeloyl-D-alanyl-D-alanine synthetase (UGMDDS), EC 6.3.2.15
   D-Alanyl-D-alanine + ATP + UDP-N-acetylmuramoyl-L-alanyl-D-gamma-glutamyl-meso-2,6-diaminopimelate -> ADP + H+ + phosphate + UDP-N-acetylmuramoyl-L-alanyl-D-glutamyl-meso-2,6-diaminopimeloyl-D-alanyl-D-alanine  (cytosol)

51. Undecaprenyl diphosphate synthase (UDCPDPS), EC 2.5.1.31
   Farnesyl diphosphate + 8 Isopentenyl diphosphate -> 8 Diphosphate + Undecaprenyl diphosphate  (cytosol)

52. URFGTT, EC 2.1.1.-
   2-Octaprenyl-6-methoxy-1,4-benzoquinone + S-Adenosyl-L-methionine -> 2-Octaprenyl-3-methyl-6-methoxy-1,4-benzoquinone + S-Adenosyl-L-homocysteine + H+  (cytosol)
   Genes: 765100.3.305_13.peg